Steroid biosynthesis in Treponema pallidum
Subsystem of 160.25 (emmamglass/Bacterial_Pathogens_GENRE_Database), a genome-scale metabolic model of Treponema pallidum. It holds 6 reactions and 1 gene.
The model file names no subsystems; reactions are grouped by the subsystem or pathway that their identifiers have in BiGG, VMH, KEGG or MetaCyc, so a group may be only a fragment of its pathway.
The model names genes by KEGG entries, such as hhy:Halhy_6584. These are probably homologs, not this organism's own genes.

1. 5alpha-cholest-7-en-3beta-ol, NAD(P)H:oxygen 5-oxidoreductase (rxn15679_c), EC 1.14.21.6
   Episterol + NADP <-> 5-Dehydroepisterol + NADPH + H+  (cytosol)
   Genes: hhy:Halhy_6584

2. R07491 (rxn33738_c), EC 1.14.21.6, 1.3.3.-
   Episterol <-> 2 H+ + 5-Dehydroepisterol  (cytosol)
   Genes: hhy:Halhy_6584

3. rxn07317 (rxn07317_c), EC 1.14.21.6
   delta7-Avenasterol <-> 5-Dehydroavenasterol + 2 H+  (cytosol)
   Genes: hhy:Halhy_6584

4. Delta7-Sterol-C5(6)-Desaturase (rxn35629_c), EC 1.14.21.6
   Lathosterol + NADPH + O2 + H+ -> Provitamin D3 + 2 H2O + NADP  (cytosol)
   Genes: hhy:Halhy_6584

5. rxn07323 (rxn07323_c), EC 1.3.1.21
   24-Methylenecholesterol -> 2 H+ + 5-Dehydroepisterol  (cytosol)

6. rxn07324 (rxn07324_c), EC 1.3.1.72
   NADPH + H+ + 24-Methylenecholesterol <-> NADP + Campesterol  (cytosol)